Cardiolipin Biosynthesis CL(a-13:0/a-15:0/20:0/22:0) (SMP0411558)

Organism: Mus musculus
Category: Metabolite Pathway / Metabolic

Summary
Cardiolipin (CL) is an important component of the inner mitochondrial membrane where it constitutes about 20% of the total lipid composition. It is essential for the optimal function of numerous enzymes that are involved in mitochondrial energy metabolism (Wikipedia). Cardiolipin biosynthesis occurs mainly in the mitochondria, but there also exists an alternative synthesis route for CDP-diacylglycerol that takes place in the endoplasmic reticulum. This second route may supplement this pathway. All membrane-localized enzymes are coloured dark green in the image. First, dihydroxyacetone phosphate (or glycerone phosphate) from glycolysis is used by the cytosolic enzyme glycerol-3-phosphate dehydrogenase [NAD(+)] to synthesize sn-glycerol 3-phosphate. Second, the mitochondrial outer membrane enzyme glycerol-3-phosphate acyltransferase esterifies an acyl-group to the sn-1 position of sn-glycerol 3-phosphate to form 1-acyl-sn-glycerol 3-phosphate (lysophosphatidic acid or LPA). Third, the enzyme 1-acyl-sn-glycerol-3-phosphate acyltransferase converts LPA into phosphatidic acid (PA or 1,2-diacyl-sn-glycerol 3-phosphate) by esterifying an acyl-group to the sn-2 position of the glycerol backbone. PA is then transferred to the inner mitochondrial membrane to continue cardiolipin synthesis. Fourth, magnesium-dependent phosphatidate cytidylyltransferase catalyzes the conversion of PA into CDP-diacylglycerol. Fifth, CDP-diacylglycerol--glycerol-3-phosphate 3-phosphatidyltransferase synthesizes phosphatidylglycerophosphate (PGP). Sixth, phosphatidylglycerophosphatase and protein-tyrosine phosphatase dephosphorylates PGP to form phosphatidylglycerol (PG). Last, cardiolipin synthase catalyzes the synthesis of cardiolipin by transferring a phosphatidyl group from a second CDP-diacylglycerol to PG. It requires a divalent metal cation cofactor.

References
PMID 3027100, PMID 3755721, PMID 3015943, PMID 1721057, PMID 16682971, PMID 16141072